adenine and adenosine salvage I in an organism or community that the file does not name
Subsystem of GCA_013393365.1 (dienerlab/2026_strain_course), a genome-scale metabolic model of an organism or community that the file does not name. It holds 12 reactions and 2 genes.

reaction | equation | compartment | EC | gene rule | PMID
Adenosine:phosphate alpha-D-ribosyltransferase | Phosphate + Adenosine ⇌ Ribose 1-phosphate + Adenine | cytosol | 2.4.2.1 | AP022321_1_873 | -
Deoxyadenosine:orthophosphate ribosyltransferase | Phosphate + Deoxyadenosine ⇌ Adenine + deoxyribose-1-phosphate | cytosol | 2.4.2.1 | AP022321_1_873 | -
Deoxyguanosine:orthophosphate ribosyltransferase | Phosphate + Deoxyguanosine ⇌ Guanine + deoxyribose-1-phosphate | cytosol | 2.4.2.2, 2.4.2.4 | AP022321_1_394 or AP022321_1_873 | -
GMP:diphosphate 5-phospho-alpha-D-ribosyltransferase | PRPP + Guanine → PPi + H+ + GMP | cytosol | 2.4.2.22 | - | -
guanosine:phosphate alpha-D-ribosyltransferase | Phosphate + Guanosine ⇌ Ribose 1-phosphate + Guanine | cytosol | 2.4.2.1 | AP022321_1_873 | -
inosine:phosphate alpha-D-ribosyltransferase | Phosphate + Inosine ⇌ Ribose 1-phosphate + HYXN | cytosol | 2.4.2.1 | AP022321_1_873 | -
Deoxyinosine:orthophosphate ribosyltransferase | Phosphate + Deoxyinosine ⇌ deoxyribose-1-phosphate + HYXN | cytosol | 2.4.2.2, 2.4.2.4 | AP022321_1_394 or AP022321_1_873 | -
deoxyuridine:orthophosphate 2-deoxy-D-ribosyltransferase | Phosphate + Deoxyuridine ⇌ Uracil + deoxyribose-1-phosphate | cytosol | 2.4.2.2, 2.4.2.4 | AP022321_1_394 or AP022321_1_873 | -
purine-nucleoside:phosphate ribosyltransferase | Phosphate + Nebularine ⇌ Ribose 1-phosphate + Purine | cytosol | 2.4.2.1 | AP022321_1_873 | -
N-Ribosylnicotinamide:orthophosphate ribosyltransferase | Phosphate + N-Ribosylnicotinamide → H+ + Ribose 1-phosphate + Nicotinamide | cytosol | 2.4.2.1 | AP022321_1_873 | -
Nicotinate D-ribonucleoside:orthophosphate ribosyltransferase | Phosphate + Nicotinate D-ribonucleoside → H+ + Ribose 1-phosphate + Niacin | cytosol | 2.4.2.1 | AP022321_1_873 | -
Xanthosine:orthophosphate ribosyltransferase | Phosphate + Xanthosine → Ribose 1-phosphate + XAN | cytosol | 2.4.2.1 | AP022321_1_873 | -